De Novo Triacylglycerol Biosynthesis TG(22:5(4Z,7Z,10Z,13Z,16Z)/20:2(11Z,14Z)/22:6(4Z,7Z,10Z,13Z,16Z,19Z)) (SMP0036953, PW037855)

Organism: Homo sapiens
Category: Metabolic

Description
A triglyceride (TG, triacylglycerol, TAG, or triacylglyceride) is an ester derived from glycerol and three fatty acids. Triglycerides are the main constituents of body fat in humans and other animals, as well as vegetable fat. They are also present in the blood to enable the bidirectional transference of adipose fat and blood glucose from the liver, and are a major component of human skin oils. (Wikipedia) De novo biosynthesis of triglycerides is also known as the phosphatidic acid pathway, and it is mainly associated with the liver and adipose tissue. All membrane-localized enzymes are coloured dark green in the image. First, dihydroxyacetone phosphate (or glycerone phosphate) from glycolysis is used by the cytosolic enzyme glycerol-3-phosphate dehydrogenase [NAD(+)] to synthesize sn-glycerol 3-phosphate. Second, the mitochondrial outer membrane enzyme glycerol-3-phosphate acyltransferase esterifies an acyl-group to the sn-1 position of sn-glycerol 3-phosphate to form 1-acyl-sn-glycerol 3-phosphate (lysophosphatidic acid or LPA). The next three steps are localized to the endoplasmic reticulum membrane. The enzyme 1-acyl-sn-glycerol-3-phosphate acyltransferase converts LPA into phosphatidic acid (1,2-diacyl-sn-glycerol 3-phosphate) by esterifying an acyl-group to the sn-2 position of the glycerol backbone. Next, magnesium-dependent phosphatidate phosphatase catalyzes the conversion of phosphatidic acid into diacylglycerol. Last, the enzyme diacylglycerol O-acyltransferase synthesizes triacylglycerol from diacylglycerol and a fatty acyl-CoA.

Reactions and transport
1. NADH + Dihydroxyacetone phosphate + Hydrogen Ion => NAD + Glycerol 3-phosphate; catalysed by Glycerol-3-phosphate dehydrogenase [NAD(+)], cytoplasmic (GPD1)
2. Osbondoyl-CoA + Glycerol 3-phosphate => Coenzyme A + LPA(22:5(4Z,7Z,10Z,13Z,16Z)/0:0); catalysed by Glycerol-3-phosphate acyltransferase 1, mitochondrial (GPAM)
3. LPA(22:5(4Z,7Z,10Z,13Z,16Z)/0:0) + Eicosadienoyl-CoA => Coenzyme A + PA(22:5(4Z,7Z,10Z,13Z,16Z)/20:2(11Z,14Z)); catalysed by 1-acyl-sn-glycerol-3-phosphate acyltransferase alpha (AGPAT1)
4. Water + PA(22:5(4Z,7Z,10Z,13Z,16Z)/20:2(11Z,14Z)) => DG(22:5(4Z,7Z,10Z,13Z,16Z)/20:2(11Z,14Z)/0:0) + Phosphate; catalysed by Phosphatidate phosphatase LPIN1 (LPIN1)
5. Docosahexaenoyl-CoA + DG(22:5(4Z,7Z,10Z,13Z,16Z)/20:2(11Z,14Z)/0:0) => Coenzyme A + TG(22:5(4Z,7Z,10Z,13Z,16Z)/20:2(11Z,14Z)/22:6(4Z,7Z,10Z,13Z,16Z,19Z)); catalysed by Diacylglycerol O-acyltransferase 1 (DGAT1)

Linked pathways
Glycolysis via Dihydroxyacetone phosphate

Proteins
Glycerol-3-phosphate acyltransferase 1, mitochondrial (GPAM, Q9HCL2); Glycerol-3-phosphate dehydrogenase [NAD(+)], cytoplasmic (GPD1, P21695); 1-acyl-sn-glycerol-3-phosphate acyltransferase alpha (AGPAT1, Q99943); Diacylglycerol O-acyltransferase 1 (DGAT1, O75907); Phosphatidate phosphatase LPIN1 (LPIN1, Q14693)

Metabolites
Coenzyme A; DG(22:5(4Z,7Z,10Z,13Z,16Z)/20:2(11Z,14Z)/0:0); Dihydroxyacetone phosphate; Docosahexaenoyl-CoA; Eicosadienoyl-CoA; Glycerol 3-phosphate; Hydrogen Ion; LPA(22:5(4Z,7Z,10Z,13Z,16Z)/0:0); NAD; NADH; Osbondoyl-CoA; PA(22:5(4Z,7Z,10Z,13Z,16Z)/20:2(11Z,14Z)); Phosphate; TG(22:5(4Z,7Z,10Z,13Z,16Z)/20:2(11Z,14Z)/22:6(4Z,7Z,10Z,13Z,16Z,19Z)); Water

References
PMID 18238778, PMID 21873652, PMID 16214399, PMID 8944226, PMID 24549054, PMID 7772607, PMID 14702039, PMID 17974005